GCF_001718855.1 (allons42/eBiota): genome-scale metabolic model of an organism or community that the file does not name
File GCF_001718855.1.xml in the GitHub repository allons42/eBiota.
Description: This model was built with CarveMe version 1.4.1

The model has 2647 reactions, 1731 metabolites and 1515 genes. Metabolites by compartment: cytosol 1046, periplasm 363, extracellular space 322.
The model file names no subsystems; reactions are grouped by the subsystem or pathway that their identifiers have in BiGG, VMH, KEGG or MetaCyc, so a group may be only a fragment of its pathway.

Subsystems (reactions, genes):
- Exchange and demand reactions: 319, 0
- Transport, Inner Membrane: 257, 245
- Transport, Outer Membrane Porin: 220, 10
- Glycerophospholipid metabolism: 170, 29
- Transport: 152, 190
- Cofactor and Prosthetic Group Biosynthesis: 144, 152
- Alternate Carbon Metabolism: 139, 141
- Cell Envelope Biosynthesis: 118, 60
- Nucleotide Salvage Pathway: 109, 77
- Membrane Lipid Metabolism: 57, 52
- Inorganic Ion Transport and Metabolism: 50, 64
- Oxidative Phosphorylation: 49, 71
- Transport, Outer Membrane: 48, 23
- Transport, extracellular: 48, 40
- Lipopolysaccharide Biosynthesis / Recycling: 48, 38
- Arginine and proline metabolism: 43, 47
- PHAs Metabolism: 24, 4
- Reactions with no subsystem: 24, 23
- Aromatic Compounds Degradation, B Ketoadipate pathway: 23, 25
- Purine and Pyrimidine Biosynthesis: 23, 26
- Methionine Metabolism: 22, 20
- Murein Recycling: 20, 27
- Glycolysis / Gluconeogenesis: 20, 27
- Tyrosine, Tryptophan, and Phenylalanine Metabolism: 19, 35
- Membrane Metabolism: 19, 4
- Valine, leucine, and isoleucine metabolism: 18, 24
- Lysine metabolism: 17, 11
- Histidine metabolism: 16, 22
- Fatty acid synthesis: 15, 7
- Nitrogen metabolism: 14, 13
- Threonine and Lysine Metabolism: 14, 21
- Citric Acid Cycle: 13, 21
- Folate Metabolism: 13, 16
- Pentose phosphate pathway: 13, 13
- Aromatic Compounds Degradation, Toluene Pathway: 12, 5
- Pyruvate metabolism: 12, 18
- Cysteine Metabolism: 12, 23
- Glycine and Serine Metabolism: 11, 20
- Alanine and Aspartate Metabolism: 11, 19
- Carbohydrates and related molecules: 11, 6
- Energy Metabolism: 11, 9
- Fatty Acid Metabolism: 11, 3
- Aromatic Compound degradation: 10, 7
- Mannan Metabolism: 10, 2
- 4 hydroxyphenylacetate catabolism: 8, 8
- Amino acids and related molecules: 8, 3
- Phosphate and sulfur: 8, 2
- Lipids: 7, 7
- Valine, leucine and isoleucine degradation: 7, 11
- Glutamate metabolism: 7, 10
- Anaplerotic Reactions: 7, 10
- Tyrosine metabolism: 6, 8
- Fatty acid activation: 6, 3
- Sulfur metabolism: 5, 5
- Methylglyoxal Metabolism: 5, 10
- Glycine, serine and threonine metabolism: 5, 7
- Putative Transporters: 5, 4
- Glyoxylate and dicarboxylate metabolism: 5, 10
- Glucan Metabolism: 5, 2
- ATP-driven transport: 4, 15
- Other Amino Acid Metabolism: 4, 8
- Membrane bioenergetics: 4, 2
- Pyrimidine metabolism: 4, 3
- Xylan Metabolism: 4, 1
- Glyoxylate Metabolism: 4, 6
- Glycine, serine, alanine, and threonine metabolism: 4, 5
- Glycolysis: 3, 4
- Aromatic Acid Breakdown: 3, 5
- Fatty Acid Degradation: 3, 6
- Vitamins and Cofactor Biosynthesis: 3, 3
- Propanoate metabolism: 3, 6
- Butanoate metabolism: 3, 4
- Glycerolipid metabolism: 3, 6
- Starch and sucrose metabolism: 3, 2
- Nucleotides: 3, 3
- Pyrimidine catabolism: 3, 2
- Central Metabolism: 3, 8
- Murein Biosynthesis: 3, 5
- Purine synthesis: 2, 1
- TCA cycle: 2, 2
- Amino Acid Metabolism: 2, 3
- Redox Metabolism: 2, 5
- Respiratory chain: 2, 1
- Alternate Carbon and Nitrogen source, Amines and Polyamines Metabolism: 2, 3
- Transport, ABC system: 2, 6
- Folate biosynthesis: 2, 1
- Riboflavin metabolism: 2, 3
- Nucleotides and nucleic acids: 2, 5
- Fructose and mannose metabolism: 2, 3
- Photosynthesis: 2, 1
- Glutathione metabolism: 2, 3
- Mannitol Metabolism: 2, 0
- Sugar Metabolism: 2, 1
- NAD Metabolism: 2, 3
- Biomass and maintenance functions: 2, 3
- Gluconeogenesis: 2, 1
- Respiration: 2, 2
- Benzoate degradation: 1, 3
- Urea cycle and metabolism of amino groups: 1, 1
- Vitamins & Cofactor Biosynthesis: 1, 1
- Alternate Carbon, Butanediol Metabolism: 1, 2
- Pyruvate Met: 1, 1
- Coenzymes and prosthetic groups: 1, 1
- Purine metabolism (De novo): 1, 2
- IMP Biosynthesis: 1, 1
- Stickland Reaction: 1, 1
- ROS Detoxification: 1, 1
- Purine metabolism: 1, 1
- Phenylacetyl-CoA pathway: 1, 3
- Cellulose Metabolism: 1, 1
- Methane metabolism: 1, 10
- Iron uptake and metabolism: 1, 1
- Galactose metabolism: 1, 0
- Calvin cycle/Pentose phosphate pathway: 1, 1
- Terpenoid backbone biosynthesis: 1, 2
- Fatty acid elongation: 1, 2
- Laminarine Metabolism: 1, 1
- Nucleotide Metabolism: 1, 1
- Polyprenyl Metabolism: 1, 1
- Inositol phosphate metabolism: 1, 1
- 1 2 Propanediol Catabolism: 1, 1
- Inositol Metabolism: 1, 1
- Nicotinate and nicotinamide metabolism: 1, 1
- Channel-type facilitator: 1, 1
- Other: 1, 0
- ORN transport: 1, 6
- Photorespiration/Glyoxylate Degredation: 1, 1
- Phenylalanine metabolism: 1, 7
- Vitamin B6 metabolism: 1, 1
- Pyridoxine Metabolism: 1, 1
- Raffinose Metabolism: 1, 0
- Alternate Carbon source: 1, 0
- PEP-dependent transporter: 1, 2
- Glycogen and sucrose metabolism: 1, 1
- Alanine, aspartate and glutamate metabolism: 1, 1
- Oxidoreduction of electron transfer metabolites: 1, 1
- Cofactor and Prosthetic Group Metabolism: 1, 4
- Tryptophan metabolism: 1, 5
- UREA CYCLE: 1, 7

Biomass reaction Biomass reaction: 0.000215957 10-Formyltetrahydrofolate + 0.497466 L-Alanine + 0.000215957 S-Adenosyl-L-methionine + 0.286451 L-Arginine + 0.233442 L-Asparagine + 0.233442 L-Aspartate + 52.4155 ATP + 0.00504062 Calcium + 0.00504062 Chloride + 0.000557809 Coenzyme A + 9.68419e-05 Co2+ + 0.129292 CTP + 0.000686609 Cu2+ + 0.0886878 L-Cysteine + 0.0253397 DATP + 0.0261638 DCTP + 0.0261638 DGTP + 0.0253397 DTTP + 0.000215957 Flavin adenine dinucleotide oxidized + 0.00650293 Fe2+ + 0.00756142 Fe3+ + 0.254849 L-Glutamine + 0.254849 L-Glutamate + 0.59329 Glycine + 0.208303 GTP + 47.0666 H2O + 0.0917461 L-Histidine + 0.281354 L-Isoleucine + 0.189029 Potassium + 0.436303 L-Leucine + 0.332324 L-Lysine + 0.148832 L-Methionine + 0.00840103 Magnesium + 0.000215957 5,10-Methylenetetrahydrofolate + 0.000669178 Mn2+ + 9.68419e-05 Menaquinol 8 + 0.00177318 Nicotinamide adenine dinucleotide + 0.000432883 Nicotinamide adenine dinucleotide phosphate + 0.179414 L-Phenylalanine + 0.214074 L-Proline + 0.000215957 Pyridoxal 5'-phosphate + 0.000215957 Riboflavin + 0.208977 L-Serine + 0.004201 Sulfate + 0.000215957 5,6,7,8-Tetrahydrofolate + 0.000215957 Thiamine diphosphate + 0.245675 L-Threonine + 0.0550478 L-Tryptophan + 0.133541 L-Tyrosine + 0.0968419 Undecaprenyl-diphospho-N-acetylmuramoyl-(N-acetylglucosamine)-L-ala-D-glu-meso-2,6-diaminopimeloyl-D-ala-D-ala + 0.139553 UTP + 0.409798 L-Valine + 0.000330231 Zinc => 52.2462 ADP + 52.2462 H+ + 52.242 Phosphate + 0.749462 Diphosphate